De Novo Triacylglycerol Biosynthesis TG(i-24:0/a-21:0/i-20:0) (SMP0042940, PW043844)

Organism: Homo sapiens
Category: Metabolic

Summary:
A triglyceride (TG, triacylglycerol, TAG, or triacylglyceride) is an ester derived from glycerol and three fatty acids. Triglycerides are the main constituents of body fat in humans and other animals, as well as vegetable fat. They are also present in the blood to enable the bidirectional transference of adipose fat and blood glucose from the liver, and are a major component of human skin oils. (Wikipedia) De novo biosynthesis of triglycerides is also known as the phosphatidic acid pathway, and it is mainly associated with the liver and adipose tissue. All membrane-localized enzymes are coloured dark green in the image. First, dihydroxyacetone phosphate (or glycerone phosphate) from glycolysis is used by the cytosolic enzyme glycerol-3-phosphate dehydrogenase [NAD(+)] to synthesize sn-glycerol 3-phosphate. Second, the mitochondrial outer membrane enzyme glycerol-3-phosphate acyltransferase esterifies an acyl-group to the sn-1 position of sn-glycerol 3-phosphate to form 1-acyl-sn-glycerol 3-phosphate (lysophosphatidic acid or LPA). The next three steps are localized to the endoplasmic reticulum membrane. The enzyme 1-acyl-sn-glycerol-3-phosphate acyltransferase converts LPA into phosphatidic acid (1,2-diacyl-sn-glycerol 3-phosphate) by esterifying an acyl-group to the sn-2 position of the glycerol backbone. Next, magnesium-dependent phosphatidate phosphatase catalyzes the conversion of phosphatidic acid into diacylglycerol. Last, the enzyme diacylglycerol O-acyltransferase synthesizes triacylglycerol from diacylglycerol and a fatty acyl-CoA.

Reactions:
1. NADH + Dihydroxyacetone phosphate + Hydrogen Ion => NAD + Glycerol 3-phosphate; catalyst: Glycerol-3-phosphate dehydrogenase [NAD(+)], cytoplasmic (GPD1)
2. Isotetracosanoyl-CoA + Glycerol 3-phosphate => Coenzyme A + LPA(i-24:0/0:0); catalyst: Glycerol-3-phosphate acyltransferase 1, mitochondrial (GPAM)
3. Anteisoheneicosanoyl-CoA + LPA(i-24:0/0:0) => Coenzyme A + PA(i-24:0/a-21:0); catalyst: 1-acyl-sn-glycerol-3-phosphate acyltransferase alpha (AGPAT1)
4. PA(i-24:0/a-21:0) + Water => DG(i-24:0/a-21:0/0:0) + Phosphate; catalyst: Phosphatidate phosphatase LPIN1 (LPIN1)
5. DG(i-24:0/a-21:0/0:0) + Isoeicosanoyl-CoA => Coenzyme A + TG(i-24:0/a-21:0/i-20:0); catalyst: Diacylglycerol O-acyltransferase 1 (DGAT1)

Linked pathways:
Glycolysis via Dihydroxyacetone phosphate

Proteins:
Glycerol-3-phosphate acyltransferase 1, mitochondrial (GPAM, Q9HCL2); Glycerol-3-phosphate dehydrogenase [NAD(+)], cytoplasmic (GPD1, P21695); 1-acyl-sn-glycerol-3-phosphate acyltransferase alpha (AGPAT1, Q99943); Diacylglycerol O-acyltransferase 1 (DGAT1, O75907); Phosphatidate phosphatase LPIN1 (LPIN1, Q14693)

Metabolites:
Anteisoheneicosanoyl-CoA; Coenzyme A; DG(i-24:0/a-21:0/0:0); Dihydroxyacetone phosphate; Glycerol 3-phosphate; Hydrogen Ion; Isoeicosanoyl-CoA; Isotetracosanoyl-CoA; LPA(i-24:0/0:0); NAD; NADH; PA(i-24:0/a-21:0); Phosphate; TG(i-24:0/a-21:0/i-20:0); Water

References:
PMID 18238778, PMID 21873652, PMID 16214399, PMID 8944226, PMID 24549054, PMID 7772607, PMID 14702039, PMID 17974005